Metabolic pathways - Halomonas sp. BDJS001 (part 1 of 9)
KEGG pathway habd01100
Organism: Halomonas sp. BDJS001 (Prokaryotes > Bacteria > other Gammaproteobacteria > Halomonas)
The steps and any description are KEGG's general ones. This genome's genes are matched to them by orthology.
Class: Pathway map

[Fatty acid biosynthesis, elongation (module M00083, complete in this genome)]
1. Acetyl-[acyl-carrier protein] + Malonyl-[acyl-carrier protein] <=> Acetoacetyl-[acp]. Acetyl-[acyl-carrier protein] + Malonyl-[acyl-carrier protein] <=> Acetoacetyl-[acp] + CO2 + Acyl-carrier protein (R04355, EC 2.3.1.179, 2.3.1.41). Catalysed by 3-oxoacyl-[acyl-carrier-protein] synthase I: fabB (OM794_00570); 3-oxoacyl-[acyl-carrier-protein] synthase II: fabF (OM794_08625), fabF (OM794_16510).
2. Acetoacetyl-[acp] <=> (3R)-3-Hydroxybutanoyl-[acyl-carrier protein]. (3R)-3-Hydroxybutanoyl-[acyl-carrier protein] + NADP+ <=> Acetoacetyl-[acp] + NADPH + H+ (R04533, EC 1.1.1.100). Catalysed by 3-oxoacyl-[acyl-carrier protein] reductase: fabG (OM794_08615), OM794_09550, OM794_18135, OM794_18535, OM794_20815, OM794_22150.
3. (3R)-3-Hydroxybutanoyl-[acyl-carrier protein] <=> But-2-enoyl-[acyl-carrier protein]. (3R)-3-Hydroxybutanoyl-[acyl-carrier protein] <=> But-2-enoyl-[acyl-carrier protein] + H2O (R04428, EC 4.2.1.59). Catalysed by 3-hydroxyacyl-[acyl-carrier protein] dehydratase / trans-2-decenoyl-[acyl-carrier protein] isomerase: fabA (OM794_00575); 3-hydroxyacyl-[acyl-carrier-protein] dehydratase: fabZ (OM794_02735).
4. But-2-enoyl-[acyl-carrier protein] <=> Butyryl-[acp]. Butyryl-[acp] + NAD+ <=> But-2-enoyl-[acyl-carrier protein] + NADH + H+ (R04429, EC 1.3.1.9). Catalysed by enoyl-[acyl-carrier protein] reductase / trans-2-enoyl-CoA reductase (NAD+): OM794_15490.
5. Butyryl-[acp] + Malonyl-[acyl-carrier protein] <=> 3-Oxohexanoyl-[acp]. Butyryl-[acp] + Malonyl-[acyl-carrier protein] <=> 3-Oxohexanoyl-[acp] + CO2 + Acyl-carrier protein (R04952, EC 2.3.1.179, 2.3.1.41). Catalysed by 3-oxoacyl-[acyl-carrier-protein] synthase I: fabB; 3-oxoacyl-[acyl-carrier-protein] synthase II: fabF.
6. 3-Oxohexanoyl-[acp] <=> (3R)-3-Hydroxyhexanoyl-[acyl-carrier protein]. (3R)-3-Hydroxyhexanoyl-[acyl-carrier protein] + NADP+ <=> 3-Oxohexanoyl-[acp] + NADPH + H+ (R04953, EC 1.1.1.100). Catalysed by 3-oxoacyl-[acyl-carrier protein] reductase: fabG, OM794_09550, OM794_18135, OM794_18535, OM794_20815, OM794_22150.
7. (3R)-3-Hydroxyhexanoyl-[acyl-carrier protein] <=> trans-Hex-2-enoyl-[acp]. (3R)-3-Hydroxyhexanoyl-[acyl-carrier protein] <=> trans-Hex-2-enoyl-[acp] + H2O (R04954, EC 4.2.1.59). Catalysed by 3-hydroxyacyl-[acyl-carrier protein] dehydratase / trans-2-decenoyl-[acyl-carrier protein] isomerase: fabA; 3-hydroxyacyl-[acyl-carrier-protein] dehydratase: fabZ.
8. trans-Hex-2-enoyl-[acp] <=> Hexanoyl-[acp]. Hexanoyl-[acp] + NAD+ <=> trans-Hex-2-enoyl-[acp] + NADH + H+ (R04955, EC 1.3.1.9). Catalysed by enoyl-[acyl-carrier protein] reductase / trans-2-enoyl-CoA reductase (NAD+): OM794_15490.
9. Hexanoyl-[acp] + Malonyl-[acyl-carrier protein] <=> 3-Oxooctanoyl-[acp]. Hexanoyl-[acp] + Malonyl-[acyl-carrier protein] <=> 3-Oxooctanoyl-[acp] + CO2 + Acyl-carrier protein (R04957, EC 2.3.1.179, 2.3.1.41). Catalysed by 3-oxoacyl-[acyl-carrier-protein] synthase I: fabB; 3-oxoacyl-[acyl-carrier-protein] synthase II: fabF.
10. 3-Oxooctanoyl-[acp] <=> (3R)-3-Hydroxyoctanoyl-[acyl-carrier protein]. (3R)-3-Hydroxyoctanoyl-[acyl-carrier protein] + NADP+ <=> 3-Oxooctanoyl-[acp] + NADPH + H+ (R04536, EC 1.1.1.100). Catalysed by 3-oxoacyl-[acyl-carrier protein] reductase: fabG, OM794_09550, OM794_18135, OM794_18535, OM794_20815, OM794_22150.
11. (3R)-3-Hydroxyoctanoyl-[acyl-carrier protein] <=> trans-Oct-2-enoyl-[acp]. (3R)-3-Hydroxyoctanoyl-[acyl-carrier protein] <=> trans-Oct-2-enoyl-[acp] + H2O (R04537, EC 4.2.1.59). Catalysed by 3-hydroxyacyl-[acyl-carrier protein] dehydratase / trans-2-decenoyl-[acyl-carrier protein] isomerase: fabA; 3-hydroxyacyl-[acyl-carrier-protein] dehydratase: fabZ.
12. trans-Oct-2-enoyl-[acp] <=> Octanoyl-[acp]. Octanoyl-[acp] + NAD+ <=> trans-Oct-2-enoyl-[acp] + NADH + H+ (R04958, EC 1.3.1.9). Catalysed by enoyl-[acyl-carrier protein] reductase / trans-2-enoyl-CoA reductase (NAD+): OM794_15490.
13. Octanoyl-[acp] + Malonyl-[acyl-carrier protein] <=> 3-Oxodecanoyl-[acp]. Octanoyl-[acp] + Malonyl-[acyl-carrier protein] <=> 3-Oxodecanoyl-[acp] + CO2 + Acyl-carrier protein (R04960, EC 2.3.1.179, 2.3.1.41). Catalysed by 3-oxoacyl-[acyl-carrier-protein] synthase I: fabB; 3-oxoacyl-[acyl-carrier-protein] synthase II: fabF.
14. 3-Oxodecanoyl-[acp] <=> (3R)-3-Hydroxydecanoyl-[acyl-carrier protein]. (3R)-3-Hydroxydecanoyl-[acyl-carrier protein] + NADP+ <=> 3-Oxodecanoyl-[acp] + NADPH (R04534, EC 1.1.1.100). Catalysed by 3-oxoacyl-[acyl-carrier protein] reductase: fabG, OM794_09550, OM794_18135, OM794_18535, OM794_20815, OM794_22150.
15. (3R)-3-Hydroxydecanoyl-[acyl-carrier protein] <=> trans-Dec-2-enoyl-[acp]. (3R)-3-Hydroxydecanoyl-[acyl-carrier protein] <=> trans-Dec-2-enoyl-[acp] + H2O (R04535, EC 4.2.1.59). Catalysed by 3-hydroxyacyl-[acyl-carrier protein] dehydratase / trans-2-decenoyl-[acyl-carrier protein] isomerase: fabA; 3-hydroxyacyl-[acyl-carrier-protein] dehydratase: fabZ.
16. trans-Dec-2-enoyl-[acp] <=> Decanoyl-[acp]. Decanoyl-[acp] + NAD+ <=> trans-Dec-2-enoyl-[acp] + NADH + H+ (R04961, EC 1.3.1.9). Catalysed by enoyl-[acyl-carrier protein] reductase / trans-2-enoyl-CoA reductase (NAD+): OM794_15490.
17. Decanoyl-[acp] + Malonyl-[acyl-carrier protein] <=> 3-Oxododecanoyl-[acp]. Decanoyl-[acp] + Malonyl-[acyl-carrier protein] <=> 3-Oxododecanoyl-[acp] + CO2 + Acyl-carrier protein (R04963, EC 2.3.1.179, 2.3.1.41). Catalysed by 3-oxoacyl-[acyl-carrier-protein] synthase I: fabB; 3-oxoacyl-[acyl-carrier-protein] synthase II: fabF.
18. 3-Oxododecanoyl-[acp] <=> (3R)-3-Hydroxydodecanoyl-[acyl-carrier protein]. (3R)-3-Hydroxydodecanoyl-[acyl-carrier protein] + NADP+ <=> 3-Oxododecanoyl-[acp] + NADPH + H+ (R04964, EC 1.1.1.100). Catalysed by 3-oxoacyl-[acyl-carrier protein] reductase: fabG, OM794_09550, OM794_18135, OM794_18535, OM794_20815, OM794_22150.
19. (3R)-3-Hydroxydodecanoyl-[acyl-carrier protein] <=> trans-Dodec-2-enoyl-[acp]. (3R)-3-Hydroxydodecanoyl-[acyl-carrier protein] <=> trans-Dodec-2-enoyl-[acp] + H2O (R04965, EC 4.2.1.59). Catalysed by 3-hydroxyacyl-[acyl-carrier protein] dehydratase / trans-2-decenoyl-[acyl-carrier protein] isomerase: fabA; 3-hydroxyacyl-[acyl-carrier-protein] dehydratase: fabZ.
20. trans-Dodec-2-enoyl-[acp] <=> Dodecanoyl-[acyl-carrier protein]. Dodecanoyl-[acyl-carrier protein] + NAD+ <=> trans-Dodec-2-enoyl-[acp] + NADH + H+ (R04724, EC 1.3.1.9). Catalysed by enoyl-[acyl-carrier protein] reductase / trans-2-enoyl-CoA reductase (NAD+): OM794_15490.
21. Dodecanoyl-[acyl-carrier protein] + Malonyl-[acyl-carrier protein] <=> 3-Oxotetradecanoyl-[acp]. Dodecanoyl-[acyl-carrier protein] + Malonyl-[acyl-carrier protein] <=> 3-Oxotetradecanoyl-[acp] + CO2 + Acyl-carrier protein (R04726, EC 2.3.1.179, 2.3.1.41). Catalysed by 3-oxoacyl-[acyl-carrier-protein] synthase I: fabB; 3-oxoacyl-[acyl-carrier-protein] synthase II: fabF.
22. 3-Oxotetradecanoyl-[acp] <=> (3R)-3-Hydroxytetradecanoyl-[acyl-carrier protein]. (3R)-3-Hydroxytetradecanoyl-[acyl-carrier protein] + NADP+ <=> 3-Oxotetradecanoyl-[acp] + NADPH + H+ (R04566, EC 1.1.1.100). Catalysed by 3-oxoacyl-[acyl-carrier protein] reductase: fabG, OM794_09550, OM794_18135, OM794_18535, OM794_20815, OM794_22150.
23. (3R)-3-Hydroxytetradecanoyl-[acyl-carrier protein] <=> trans-Tetradec-2-enoyl-[acp]. (3R)-3-Hydroxytetradecanoyl-[acyl-carrier protein] <=> trans-Tetradec-2-enoyl-[acp] + H2O (R04568, EC 4.2.1.59). Catalysed by 3-hydroxyacyl-[acyl-carrier protein] dehydratase / trans-2-decenoyl-[acyl-carrier protein] isomerase: fabA; 3-hydroxyacyl-[acyl-carrier-protein] dehydratase: fabZ.
24. trans-Tetradec-2-enoyl-[acp] <=> Tetradecanoyl-[acp]. Tetradecanoyl-[acp] + NAD+ <=> trans-Tetradec-2-enoyl-[acp] + NADH + H+ (R04966, EC 1.3.1.9). Catalysed by enoyl-[acyl-carrier protein] reductase / trans-2-enoyl-CoA reductase (NAD+): OM794_15490.
25. Tetradecanoyl-[acp] + Malonyl-[acyl-carrier protein] <=> 3-Oxohexadecanoyl-[acp]. Tetradecanoyl-[acp] + Malonyl-[acyl-carrier protein] <=> 3-Oxohexadecanoyl-[acp] + CO2 + Acyl-carrier protein (R04968, EC 2.3.1.179, 2.3.1.41). Catalysed by 3-oxoacyl-[acyl-carrier-protein] synthase I: fabB; 3-oxoacyl-[acyl-carrier-protein] synthase II: fabF.
26. 3-Oxohexadecanoyl-[acp] <=> (3R)-3-Hydroxypalmitoyl-[acyl-carrier protein]. (3R)-3-Hydroxypalmitoyl-[acyl-carrier protein] + NADP+ <=> 3-Oxohexadecanoyl-[acp] + NADPH + H+ (R04543, EC 1.1.1.100). Catalysed by 3-oxoacyl-[acyl-carrier protein] reductase: fabG, OM794_09550, OM794_18135, OM794_18535, OM794_20815, OM794_22150.
27. (3R)-3-Hydroxypalmitoyl-[acyl-carrier protein] <=> trans-Hexadec-2-enoyl-[acp]. (3R)-3-Hydroxypalmitoyl-[acyl-carrier protein] <=> trans-Hexadec-2-enoyl-[acp] + H2O (R04544, EC 4.2.1.59). Catalysed by 3-hydroxyacyl-[acyl-carrier protein] dehydratase / trans-2-decenoyl-[acyl-carrier protein] isomerase: fabA; 3-hydroxyacyl-[acyl-carrier-protein] dehydratase: fabZ.
28. trans-Hexadec-2-enoyl-[acp] <=> Hexadecanoyl-[acp]. Hexadecanoyl-[acp] + NAD+ <=> trans-Hexadec-2-enoyl-[acp] + NADH + H+ (R04969, EC 1.3.1.9). Catalysed by enoyl-[acyl-carrier protein] reductase / trans-2-enoyl-CoA reductase (NAD+): OM794_15490.

[beta-Oxidation (module M00087, complete in this genome)]
1. Palmitoyl-CoA <=> trans-Hexadec-2-enoyl-CoA. Palmitoyl-CoA + FAD <=> trans-Hexadec-2-enoyl-CoA + FADH2 (R01279, EC 1.3.8.7, 1.3.99.-). Catalysed by acyl-CoA dehydrogenase: OM794_07010; acyl-CoA dehydrogenase: OM794_09365.
2. trans-Hexadec-2-enoyl-CoA <=> (S)-3-Hydroxyhexadecanoyl-CoA. (S)-3-Hydroxyhexadecanoyl-CoA <=> trans-Hexadec-2-enoyl-CoA + H2O (R04738, EC 4.2.1.17). Catalysed by 3-hydroxyacyl-CoA dehydrogenase / enoyl-CoA hydratase / 3-hydroxybutyryl-CoA epimerase / enoyl-CoA isomerase: fadB (OM794_13500).
3. (S)-3-Hydroxyhexadecanoyl-CoA <=> 3-Oxopalmitoyl-CoA. (S)-3-Hydroxyhexadecanoyl-CoA + NAD+ <=> 3-Oxopalmitoyl-CoA + NADH + H+ (R04737, EC 1.1.1.35). Catalysed by 3-hydroxyacyl-CoA dehydrogenase / enoyl-CoA hydratase / 3-hydroxybutyryl-CoA epimerase / enoyl-CoA isomerase: fadB; 3-hydroxyacyl-CoA dehydrogenase: OM794_11455.
4. 3-Oxopalmitoyl-CoA <=> Tetradecanoyl-CoA + Acetyl-CoA. Tetradecanoyl-CoA + Acetyl-CoA <=> CoA + 3-Oxopalmitoyl-CoA (R03991, EC 2.3.1.16). Catalysed by acetyl-CoA acyltransferase: fadA (OM794_13495).
5. Tetradecanoyl-CoA <=> trans-Tetradec-2-enoyl-CoA. Tetradecanoyl-CoA + FAD <=> trans-Tetradec-2-enoyl-CoA + FADH2 (R03990, EC 1.3.8.7, 1.3.99.-). Catalysed by acyl-CoA dehydrogenase: OM794_07010; acyl-CoA dehydrogenase: OM794_09365.
6. trans-Tetradec-2-enoyl-CoA <=> (S)-3-Hydroxytetradecanoyl-CoA. (S)-3-Hydroxytetradecanoyl-CoA <=> trans-Tetradec-2-enoyl-CoA + H2O (R04740, EC 4.2.1.17). Catalysed by 3-hydroxyacyl-CoA dehydrogenase / enoyl-CoA hydratase / 3-hydroxybutyryl-CoA epimerase / enoyl-CoA isomerase: fadB.
7. (S)-3-Hydroxytetradecanoyl-CoA <=> 3-Oxotetradecanoyl-CoA. (S)-3-Hydroxytetradecanoyl-CoA + NAD+ <=> 3-Oxotetradecanoyl-CoA + NADH (R04739, EC 1.1.1.35). Catalysed by 3-hydroxyacyl-CoA dehydrogenase / enoyl-CoA hydratase / 3-hydroxybutyryl-CoA epimerase / enoyl-CoA isomerase: fadB; 3-hydroxyacyl-CoA dehydrogenase: OM794_11455.
8. 3-Oxotetradecanoyl-CoA <=> Lauroyl-CoA + Acetyl-CoA. Lauroyl-CoA + Acetyl-CoA <=> CoA + 3-Oxotetradecanoyl-CoA (R03858, EC 2.3.1.16). Catalysed by acetyl-CoA acyltransferase: fadA.
9. Lauroyl-CoA <=> 2-trans-Dodecenoyl-CoA. Lauroyl-CoA + FAD <=> 2-trans-Dodecenoyl-CoA + FADH2 (R03857, EC 1.3.8.7, 1.3.99.-). Catalysed by acyl-CoA dehydrogenase: OM794_07010; acyl-CoA dehydrogenase: OM794_09365.
10. 2-trans-Dodecenoyl-CoA <=> (S)-3-Hydroxydodecanoyl-CoA. (S)-3-Hydroxydodecanoyl-CoA <=> 2-trans-Dodecenoyl-CoA + H2O (R04170, EC 4.2.1.17). Catalysed by 3-hydroxyacyl-CoA dehydrogenase / enoyl-CoA hydratase / 3-hydroxybutyryl-CoA epimerase / enoyl-CoA isomerase: fadB.
11. (S)-3-Hydroxydodecanoyl-CoA <=> 3-Oxododecanoyl-CoA. (S)-3-Hydroxydodecanoyl-CoA + NAD+ <=> 3-Oxododecanoyl-CoA + NADH + H+ (R04741, EC 1.1.1.35). Catalysed by 3-hydroxyacyl-CoA dehydrogenase / enoyl-CoA hydratase / 3-hydroxybutyryl-CoA epimerase / enoyl-CoA isomerase: fadB; 3-hydroxyacyl-CoA dehydrogenase: OM794_11455.
12. 3-Oxododecanoyl-CoA <=> Decanoyl-CoA + Acetyl-CoA. Decanoyl-CoA + Acetyl-CoA <=> CoA + 3-Oxododecanoyl-CoA (R04742, EC 2.3.1.16). Catalysed by acetyl-CoA acyltransferase: fadA.
13. Decanoyl-CoA <=> trans-Dec-2-enoyl-CoA. Decanoyl-CoA + FAD <=> trans-Dec-2-enoyl-CoA + FADH2 (R04754, EC 1.3.8.7, 1.3.99.-). Catalysed by acyl-CoA dehydrogenase: OM794_07010; acyl-CoA dehydrogenase: OM794_09365.
14. trans-Dec-2-enoyl-CoA <=> (S)-Hydroxydecanoyl-CoA. (S)-Hydroxydecanoyl-CoA <=> trans-Dec-2-enoyl-CoA + H2O (R04744, EC 4.2.1.17). Catalysed by 3-hydroxyacyl-CoA dehydrogenase / enoyl-CoA hydratase / 3-hydroxybutyryl-CoA epimerase / enoyl-CoA isomerase: fadB.
15. (S)-Hydroxydecanoyl-CoA <=> 3-Oxodecanoyl-CoA. (S)-Hydroxydecanoyl-CoA + NAD+ <=> 3-Oxodecanoyl-CoA + NADH + H+ (R04743, EC 1.1.1.35). Catalysed by 3-hydroxyacyl-CoA dehydrogenase: OM794_11455.
16. 3-Oxodecanoyl-CoA <=> Octanoyl-CoA + Acetyl-CoA. Octanoyl-CoA + Acetyl-CoA <=> CoA + 3-Oxodecanoyl-CoA (R03778, EC 2.3.1.16). Catalysed by acetyl-CoA acyltransferase: fadA.
17. Octanoyl-CoA <=> trans-Oct-2-enoyl-CoA. Octanoyl-CoA + FAD <=> trans-Oct-2-enoyl-CoA + FADH2 (R03777, EC 1.3.8.7, 1.3.99.-). Catalysed by acyl-CoA dehydrogenase: OM794_07010; acyl-CoA dehydrogenase: OM794_09365.
18. trans-Oct-2-enoyl-CoA <=> (S)-3-Hydroxyoctanoyl-CoA. (S)-3-Hydroxyoctanoyl-CoA <=> trans-Oct-2-enoyl-CoA + H2O (R04746, EC 4.2.1.17). Catalysed by 3-hydroxyacyl-CoA dehydrogenase / enoyl-CoA hydratase / 3-hydroxybutyryl-CoA epimerase / enoyl-CoA isomerase: fadB.
19. (S)-3-Hydroxyoctanoyl-CoA <=> 3-Oxooctanoyl-CoA. (S)-3-Hydroxyoctanoyl-CoA + NAD+ <=> 3-Oxooctanoyl-CoA + NADH + H+ (R04745, EC 1.1.1.35). Catalysed by 3-hydroxyacyl-CoA dehydrogenase / enoyl-CoA hydratase / 3-hydroxybutyryl-CoA epimerase / enoyl-CoA isomerase: fadB; 3-hydroxyacyl-CoA dehydrogenase: OM794_11455.
20. 3-Oxooctanoyl-CoA <=> Hexanoyl-CoA + Acetyl-CoA. Hexanoyl-CoA + Acetyl-CoA <=> CoA + 3-Oxooctanoyl-CoA (R04747, EC 2.3.1.16). Catalysed by acetyl-CoA acyltransferase: fadA.
21. Hexanoyl-CoA <=> trans-Hex-2-enoyl-CoA. Hexanoyl-CoA + FAD <=> trans-Hex-2-enoyl-CoA + FADH2 (R04751, EC 1.3.8.7, 1.3.99.-). Catalysed by acyl-CoA dehydrogenase: OM794_07010; acyl-CoA dehydrogenase: OM794_09365.
22. trans-Hex-2-enoyl-CoA <=> (S)-Hydroxyhexanoyl-CoA. (S)-Hydroxyhexanoyl-CoA <=> trans-Hex-2-enoyl-CoA + H2O (R04749, EC 4.2.1.17). Catalysed by 3-hydroxyacyl-CoA dehydrogenase / enoyl-CoA hydratase / 3-hydroxybutyryl-CoA epimerase / enoyl-CoA isomerase: fadB.
23. (S)-Hydroxyhexanoyl-CoA <=> 3-Oxohexanoyl-CoA. (S)-Hydroxyhexanoyl-CoA + NAD+ <=> 3-Oxohexanoyl-CoA + NADH + H+ (R04748, EC 1.1.1.35). Catalysed by 3-hydroxyacyl-CoA dehydrogenase / enoyl-CoA hydratase / 3-hydroxybutyryl-CoA epimerase / enoyl-CoA isomerase: fadB; 3-hydroxyacyl-CoA dehydrogenase: OM794_11455.
24. 3-Oxohexanoyl-CoA <=> Butanoyl-CoA + Acetyl-CoA. Acetyl-CoA + Butanoyl-CoA <=> CoA + 3-Oxohexanoyl-CoA (R01177, EC 2.3.1.16, 2.3.1.9). Catalysed by acetyl-CoA C-acetyltransferase: OM794_01960, bktB (OM794_13540), OM794_13640; acetyl-CoA acyltransferase: fadA.
25. Butanoyl-CoA <=> Crotonoyl-CoA. Butanoyl-CoA + FAD <=> FADH2 + Crotonoyl-CoA (R01175, EC 1.3.8.7, 1.3.99.-). Catalysed by acyl-CoA dehydrogenase: OM794_07010; acyl-CoA dehydrogenase: OM794_09365.
26. Crotonoyl-CoA <=> (S)-3-Hydroxybutanoyl-CoA. (S)-3-Hydroxybutanoyl-CoA <=> Crotonoyl-CoA + H2O (R03026, EC 4.2.1.150, 4.2.1.17). Catalysed by short-chain-enoyl-CoA hydratase: OM794_05745; 3-hydroxyacyl-CoA dehydrogenase / enoyl-CoA hydratase / 3-hydroxybutyryl-CoA epimerase / enoyl-CoA isomerase: fadB.
27. (S)-3-Hydroxybutanoyl-CoA <=> Acetoacetyl-CoA. (S)-3-Hydroxybutanoyl-CoA + NAD+ <=> Acetoacetyl-CoA + NADH + H+ (R01975, EC 1.1.1.35). Catalysed by 3-hydroxyacyl-CoA dehydrogenase / enoyl-CoA hydratase / 3-hydroxybutyryl-CoA epimerase / enoyl-CoA isomerase: fadB; 3-hydroxyacyl-CoA dehydrogenase: OM794_11455.
28. Acetoacetyl-CoA <=> Acetyl-CoA. 2 Acetyl-CoA <=> CoA + Acetoacetyl-CoA (R00238, EC 2.3.1.16, 2.3.1.9). Catalysed by acetyl-CoA C-acetyltransferase: OM794_01960, bktB, OM794_13640; acetyl-CoA acyltransferase: fadA.

[Heme biosynthesis, plants and bacteria, glutamate => heme (module M00121, complete in this genome)]
1. L-Glutamate <=> L-Glutamyl-tRNA(Glu). tRNA(Glu) + L-Glutamate + ATP <=> L-Glutamyl-tRNA(Glu) + Diphosphate + AMP (R05578, EC 6.1.1.17). Catalysed by glutamyl-tRNA synthetase: gltX (OM794_06010).
2. L-Glutamyl-tRNA(Glu) <=> (S)-4-Amino-5-oxopentanoate. L-Glutamyl-tRNA(Glu) + NADPH + H+ <=> (S)-4-Amino-5-oxopentanoate + tRNA(Glu) + NADP+ (R04109, EC 1.2.1.70). Catalysed by glutamyl-tRNA reductase: hemA (OM794_15085).
3. (S)-4-Amino-5-oxopentanoate <=> 5-Aminolevulinate. 5-Aminolevulinate <=> (S)-4-Amino-5-oxopentanoate (R02272, EC 5.4.3.8). Catalysed by glutamate-1-semialdehyde 2,1-aminomutase: hemL (OM794_23140).
4. 5-Aminolevulinate <=> Porphobilinogen. 2 5-Aminolevulinate <=> Porphobilinogen + 2 H2O (R00036, EC 4.2.1.24). Catalysed by porphobilinogen synthase: hemB (OM794_17445).
5. Porphobilinogen <=> Hydroxymethylbilane. 4 Porphobilinogen + H2O <=> Hydroxymethylbilane + 4 Ammonia (R00084, EC 2.5.1.61). Catalysed by hydroxymethylbilane synthase: hemC (OM794_21935).
6. Hydroxymethylbilane <=> Uroporphyrinogen III. Hydroxymethylbilane <=> Uroporphyrinogen III + H2O (R03165, EC 4.2.1.75). Catalysed by uroporphyrinogen-III synthase: OM794_21940.
7. Uroporphyrinogen III <=> Coproporphyrinogen III. Uroporphyrinogen III <=> Coproporphyrinogen III + 4 CO2 (R03197, EC 4.1.1.37). Catalysed by uroporphyrinogen decarboxylase: hemE (OM794_21485).
8. Coproporphyrinogen III <=> Protoporphyrinogen IX. Coproporphyrinogen III + Oxygen <=> Protoporphyrinogen IX + 2 CO2 + 2 H2O (R03220, EC 1.3.3.3). Catalysed by coproporphyrinogen III oxidase: hemF (OM794_03240). Alternatively: Coproporphyrinogen III + 2 S-Adenosyl-L-methionine <=> Protoporphyrinogen IX + 2 CO2 + 2 L-Methionine + 2 5'-Deoxyadenosine (R06895, EC 1.3.98.3). Catalysed by oxygen-independent coproporphyrinogen III oxidase: hemN (OM794_10520), hemN (OM794_17150).
9. Protoporphyrinogen IX <=> Protoporphyrin. Protoporphyrinogen IX + 3 Acceptor <=> Protoporphyrin + 3 Reduced acceptor (R12605, EC 1.3.99.-). Catalysed by protoporphyrinogen IX oxidase: OM794_13325, hemJ (OM794_23130).
10. Protoporphyrin <=> Heme. Protoporphyrin + Fe2+ <=> Heme + 2 H+ (R00310, EC 4.98.1.1). Catalysed by protoporphyrin/coproporphyrin ferrochelatase: hemH (OM794_14390).

[Glycolysis (Embden-Meyerhof pathway), glucose => pyruvate (module M00001, complete in this genome)]
1. alpha-D-Glucose <=> alpha-D-Glucose 6-phosphate. ATP + alpha-D-Glucose <=> ADP + alpha-D-Glucose 6-phosphate (R01786, EC 2.7.1.2). Catalysed by glucokinase: glk (OM794_13070).
2. alpha-D-Glucose 6-phosphate <=> D-Fructose 6-phosphate (R13199, EC 5.3.1.9). Catalysed by glucose-6-phosphate isomerase: pgi (OM794_07860), pgi (OM794_13265).
3. D-Fructose 6-phosphate <=> D-Fructose 1,6-bisphosphate. ATP + D-Fructose 6-phosphate <=> ADP + D-Fructose 1,6-bisphosphate (R00756, EC 2.7.1.11). Catalysed by ATP-dependent phosphofructokinase / diphosphate-dependent phosphofructokinase: OM794_09665.
4. D-Fructose 1,6-bisphosphate <=> Glycerone phosphate + D-Glyceraldehyde 3-phosphate (R01068, EC 4.1.2.13). Catalysed by fructose-bisphosphate aldolase, class II: fba (OM794_02115); fructose-bisphosphate aldolase, class I: OM794_19135.
5. Glycerone phosphate <=> D-Glyceraldehyde 3-phosphate. D-Glyceraldehyde 3-phosphate <=> Glycerone phosphate (R01015, EC 5.3.1.1). Catalysed by triosephosphate isomerase (TIM): tpiA (OM794_01900).
6. D-Glyceraldehyde 3-phosphate <=> 3-Phospho-D-glyceroyl phosphate. D-Glyceraldehyde 3-phosphate + Orthophosphate + NAD+ <=> 3-Phospho-D-glyceroyl phosphate + NADH + H+ (R01061, EC 1.2.1.12). Catalysed by glyceraldehyde 3-phosphate dehydrogenase (phosphorylating): OM794_12430, gap (OM794_13230).
7. 3-Phospho-D-glyceroyl phosphate <=> 3-Phospho-D-glycerate. ATP + 3-Phospho-D-glycerate <=> ADP + 3-Phospho-D-glyceroyl phosphate (R01512, EC 2.7.2.3). Catalysed by phosphoglycerate kinase: OM794_02120.
8. 3-Phospho-D-glycerate <=> 2-Phospho-D-glycerate. 2-Phospho-D-glycerate <=> 3-Phospho-D-glycerate (R01518, EC 5.4.2.11, 5.4.2.12). Catalysed by 2,3-bisphosphoglycerate-dependent phosphoglycerate mutase: OM794_07475; 2,3-bisphosphoglycerate-independent phosphoglycerate mutase: gpmI (OM794_00160).
9. 2-Phospho-D-glycerate <=> Phosphoenolpyruvate. 2-Phospho-D-glycerate <=> Phosphoenolpyruvate + H2O (R00658, EC 4.2.1.11). Catalysed by enolase 1/2/3: eno (OM794_03700).
10. Phosphoenolpyruvate <=> Pyruvate. ATP + Pyruvate <=> ADP + Phosphoenolpyruvate (R00200, EC 2.7.1.40). Catalysed by pyruvate kinase: pyk (OM794_13235), pyk (OM794_16830).

[Cobalamin biosynthesis, cobyrinate a,c-diamide => cobalamin (module M00122, complete in this genome)]
1. Cob(II)yrinate a,c diamide <=> Adenosyl cobyrinate a,c diamide. 2 ATP + 2 Cob(II)yrinate a,c diamide + [Reduced NADPH---hemoprotein reductase] <=> 2 Triphosphate + 2 Adenosyl cobyrinate a,c diamide + [Oxidized NADPH---hemoprotein reductase] (R12184, EC 2.5.1.17). Catalysed by cob(I)alamin adenosyltransferase: cobO (OM794_08105), cobO (OM794_12970).
2. Adenosyl cobyrinate a,c diamide <=> Adenosyl cobyrinate hexaamide. Adenosyl cobyrinate a,c diamide + 4 L-Glutamine + 4 ATP + 4 H2O <=> Adenosyl cobyrinate hexaamide + 4 L-Glutamate + 4 Orthophosphate + 4 ADP (R05225, EC 6.3.5.10). Catalysed by adenosylcobyric acid synthase: OM794_12680.
3. Adenosyl cobyrinate hexaamide <=> Adenosyl cobinamide. ATP + Adenosyl cobyrinate hexaamide + (R)-1-Aminopropan-2-ol <=> ADP + Orthophosphate + Adenosyl cobinamide (R07302, EC 6.3.1.10). Catalysed by adenosylcobinamide-phosphate synthase: cbiB (OM794_13055).
4. Adenosyl cobinamide <=> Adenosyl cobinamide phosphate. Adenosyl cobinamide + ATP <=> Adenosyl cobinamide phosphate + ADP (R05221, EC 2.7.1.156). Catalysed by adenosylcobinamide kinase / adenosylcobinamide-phosphate guanylyltransferase: OM794_13030, OM794_13045. Alternatively: Adenosyl cobinamide + GTP <=> Adenosyl cobinamide phosphate + GDP (R06558, EC 2.7.1.156). Catalysed by adenosylcobinamide kinase / adenosylcobinamide-phosphate guanylyltransferase: OM794_13030, OM794_13045.
  Alternative to steps 3-4: Adenosyl cobyrinate hexaamide <=> Adenosyl cobinamide phosphate. Adenosyl cobyrinate hexaamide + D-1-Aminopropan-2-ol O-phosphate + ATP <=> Adenosyl cobinamide phosphate + ADP + Orthophosphate (R06529, EC 6.3.1.10). Catalysed by adenosylcobinamide-phosphate synthase: cbiB.
5. Adenosyl cobinamide phosphate <=> Adenosine-GDP-cobinamide. Adenosyl cobinamide phosphate + GTP <=> Adenosine-GDP-cobinamide + Diphosphate (R05222, EC 2.7.7.62). Catalysed by adenosylcobinamide kinase / adenosylcobinamide-phosphate guanylyltransferase: OM794_13030, OM794_13045.
6. New starting compound: Dimethylbenzimidazole <=> N1-(5-Phospho-alpha-D-ribosyl)-5,6-dimethylbenzimidazole. Nicotinate D-ribonucleotide + Dimethylbenzimidazole <=> Nicotinate + N1-(5-Phospho-alpha-D-ribosyl)-5,6-dimethylbenzimidazole + H+ (R04148, EC 2.4.2.21). Catalysed by nicotinate-nucleotide--dimethylbenzimidazole phosphoribosyltransferase: cobT (OM794_13060).
7. N1-(5-Phospho-alpha-D-ribosyl)-5,6-dimethylbenzimidazole <=> alpha-Ribazole. N1-(5-Phospho-alpha-D-ribosyl)-5,6-dimethylbenzimidazole + H2O <=> alpha-Ribazole + Orthophosphate (R04594, EC 3.1.3.73). Catalysed by alpha-ribazole phosphatase: OM794_01680, OM794_13035.
8. Adenosine-GDP-cobinamide + alpha-Ribazole <=> Cobamide coenzyme. Cobamide coenzyme + GMP <=> Adenosine-GDP-cobinamide + alpha-Ribazole (R05223, EC 2.7.8.26). Catalysed by adenosylcobinamide-GDP ribazoletransferase: cobS (OM794_13040).

[Riboflavin biosynthesis, plants and bacteria, GTP => riboflavin/FMN/FAD (module M00125, complete in this genome)]
1. GTP <=> 2,5-Diamino-6-(5-phospho-D-ribosylamino)pyrimidin-4(3H)-one. GTP + 4 H2O <=> Formate + 2,5-Diamino-6-(5-phospho-D-ribosylamino)pyrimidin-4(3H)-one + 2 Orthophosphate (R00425, EC 3.5.4.25). Catalysed by GTP cyclohydrolase II: ribA (OM794_05670), ribA (OM794_21480); 3,4-dihydroxy 2-butanone 4-phosphate synthase / GTP cyclohydrolase II: ribBA (OM794_06785).
2. 2,5-Diamino-6-(5-phospho-D-ribosylamino)pyrimidin-4(3H)-one <=> 5-Amino-6-(5'-phosphoribosylamino)uracil. 2,5-Diamino-6-(5-phospho-D-ribosylamino)pyrimidin-4(3H)-one + H2O <=> 5-Amino-6-(5'-phosphoribosylamino)uracil + Ammonia (R03459, EC 3.5.4.26). Catalysed by diaminohydroxyphosphoribosylaminopyrimidine deaminase / 5-amino-6-(5-phosphoribosylamino)uracil reductase: ribD (OM794_06780).
3. 5-Amino-6-(5'-phosphoribosylamino)uracil <=> 5-Amino-6-(5'-phospho-D-ribitylamino)uracil. 5-Amino-6-(5'-phospho-D-ribitylamino)uracil + NADP+ <=> 5-Amino-6-(5'-phosphoribosylamino)uracil + NADPH + H+ (R03458, EC 1.1.1.193). Catalysed by diaminohydroxyphosphoribosylaminopyrimidine deaminase / 5-amino-6-(5-phosphoribosylamino)uracil reductase: ribD.
4. 5-Amino-6-(5'-phospho-D-ribitylamino)uracil <=> 5-Amino-6-(1-D-ribitylamino)uracil. 5-Amino-6-(5'-phospho-D-ribitylamino)uracil + H2O <=> 5-Amino-6-(1-D-ribitylamino)uracil + Orthophosphate (R07280, EC 3.1.3.104). Catalysed by FMN hydrolase / 5-amino-6-(5-phospho-D-ribitylamino)uracil phosphatase: OM794_21895.
5. New starting compound: D-Ribulose 5-phosphate <=> L-3,4-Dihydroxybutan-2-one 4-phosphate. D-Ribulose 5-phosphate <=> L-3,4-Dihydroxybutan-2-one 4-phosphate + Formate (R07281, EC 4.1.99.12). Catalysed by 3,4-dihydroxy 2-butanone 4-phosphate synthase / GTP cyclohydrolase II: ribBA.
6. 5-Amino-6-(1-D-ribitylamino)uracil + L-3,4-Dihydroxybutan-2-one 4-phosphate <=> 6,7-Dimethyl-8-(D-ribityl)lumazine. 5-Amino-6-(1-D-ribitylamino)uracil + L-3,4-Dihydroxybutan-2-one 4-phosphate <=> 6,7-Dimethyl-8-(D-ribityl)lumazine + 2 H2O + Orthophosphate (R04457, EC 2.5.1.78). Catalysed by 6,7-dimethyl-8-ribityllumazine synthase: ribE (OM794_06790), OM794_15550.
7. 6,7-Dimethyl-8-(D-ribityl)lumazine <=> Riboflavin. 2 6,7-Dimethyl-8-(D-ribityl)lumazine <=> Riboflavin + 5-Amino-6-(1-D-ribitylamino)uracil (R00066, EC 2.5.1.9). Catalysed by riboflavin synthase: OM794_12035.
8. Riboflavin <=> FMN. ATP + Riboflavin <=> ADP + FMN (R00549, EC 2.7.1.26). Catalysed by riboflavin kinase / FMN adenylyltransferase: ribF (OM794_18075).
9. FMN <=> FAD. ATP + FMN <=> Diphosphate + FAD (R00161, EC 2.7.7.2). Catalysed by riboflavin kinase / FMN adenylyltransferase: ribF.

[Histidine biosynthesis, PRPP => histidine (module M00026, complete in this genome)]
1. 5-Phospho-alpha-D-ribose 1-diphosphate <=> 1-(5-Phospho-D-ribosyl)-ATP. 1-(5-Phospho-D-ribosyl)-ATP + Diphosphate <=> ATP + 5-Phospho-alpha-D-ribose 1-diphosphate (R01071, EC 2.4.2.17). Catalysed by ATP phosphoribosyltransferase: hisG (OM794_08310); ATP phosphoribosyltransferase regulatory subunit: OM794_08095.
2. 1-(5-Phospho-D-ribosyl)-ATP <=> Phosphoribosyl-AMP. 1-(5-Phospho-D-ribosyl)-ATP + H2O <=> Phosphoribosyl-AMP + Diphosphate (R04035, EC 3.6.1.31). Catalysed by phosphoribosyl-ATP pyrophosphohydrolase: OM794_17420.
3. Phosphoribosyl-AMP <=> 5-(5-Phospho-D-ribosylaminoformimino)-1-(5-phosphoribosyl)-imidazole-4-carboxamide. Phosphoribosyl-AMP + H2O <=> 5-(5-Phospho-D-ribosylaminoformimino)-1-(5-phosphoribosyl)-imidazole-4-carboxamide (R04037, EC 3.5.4.19). Catalysed by phosphoribosyl-AMP cyclohydrolase: hisI (OM794_10970).
4. 5-(5-Phospho-D-ribosylaminoformimino)-1-(5-phosphoribosyl)-imidazole-4-carboxamide <=> N-(5'-Phospho-D-1'-ribulosylformimino)-5-amino-1-(5''-phospho-D-ribosyl)-4-imidazolecarboxamide (R04640, EC 5.3.1.16). Catalysed by phosphoribosylformimino-5-aminoimidazole carboxamide ribotide isomerase: hisA (OM794_17755).
5. N-(5'-Phospho-D-1'-ribulosylformimino)-5-amino-1-(5''-phospho-D-ribosyl)-4-imidazolecarboxamide <=> D-erythro-1-(Imidazol-4-yl)glycerol 3-phosphate. N-(5'-Phospho-D-1'-ribulosylformimino)-5-amino-1-(5''-phospho-D-ribosyl)-4-imidazolecarboxamide + L-Glutamine <=> D-erythro-1-(Imidazol-4-yl)glycerol 3-phosphate + 1-(5'-Phosphoribosyl)-5-amino-4-imidazolecarboxamide + L-Glutamate (R04558, EC 4.3.2.10). Catalysed by imidazole glycerol-phosphate synthase subunit HisF: hisF (OM794_17760); imidazole glycerol-phosphate synthase subunit HisH: hisH (OM794_17750).
6. D-erythro-1-(Imidazol-4-yl)glycerol 3-phosphate <=> 3-(Imidazol-4-yl)-2-oxopropyl phosphate. D-erythro-1-(Imidazol-4-yl)glycerol 3-phosphate <=> 3-(Imidazol-4-yl)-2-oxopropyl phosphate + H2O (R03457, EC 4.2.1.19). Catalysed by imidazoleglycerol-phosphate dehydratase: hisB (OM794_17745).
7. 3-(Imidazol-4-yl)-2-oxopropyl phosphate <=> L-Histidinol phosphate. L-Histidinol phosphate + 2-Oxoglutarate <=> 3-(Imidazol-4-yl)-2-oxopropyl phosphate + L-Glutamate (R03243, EC 2.6.1.9). Catalysed by histidinol-phosphate aminotransferase: OM794_03420, hisC (OM794_07545), hisC (OM794_17800).
8. L-Histidinol phosphate <=> L-Histidinol. Reaction R03013. No gene is listed for this step.
9. L-Histidinol <=> L-Histidinal. L-Histidinol + NAD+ <=> L-Histidinal + NADH + H+ (R03012, EC 1.1.1.23). Catalysed by histidinol dehydrogenase: hisD (OM794_08315).
10. L-Histidinal <=> L-Histidine. L-Histidinal + H2O + NAD+ <=> L-Histidine + NADH + H+ (R01163, EC 1.1.1.23). Catalysed by histidinol dehydrogenase: hisD.

[Leucine degradation, leucine => acetoacetate + acetyl-CoA (module M00036, complete in this genome)]
1. L-Leucine <=> 4-Methyl-2-oxopentanoate. L-Leucine + 2-Oxoglutarate <=> 4-Methyl-2-oxopentanoate + L-Glutamate (R01090, EC 2.6.1.42). Catalysed by branched-chain amino acid aminotransferase: OM794_02915, OM794_03415.
2. 4-Methyl-2-oxopentanoate + Enzyme N6-(lipoyl)lysine => [Dihydrolipoyllysine-residue (2-methylpropanoyl)transferase] S-(3-methylbutanoyl)dihydrolipoyllysine. 4-Methyl-2-oxopentanoate + Thiamin diphosphate <=> 3-Methyl-1-hydroxybutyl-ThPP + CO2 (R07601, EC 1.2.4.4). Catalysed by 2-oxoisovalerate dehydrogenase E1 component subunit alpha: OM794_11555; 2-oxoisovalerate dehydrogenase E1 component subunit beta: OM794_11550. Then: 3-Methyl-1-hydroxybutyl-ThPP + Enzyme N6-(lipoyl)lysine <=> [Dihydrolipoyllysine-residue (2-methylpropanoyl)transferase] S-(3-methylbutanoyl)dihydrolipoyllysine + Thiamin diphosphate (R07602, EC 1.2.4.4). Catalysed by 2-oxoisovalerate dehydrogenase E1 component subunit alpha: OM794_11555; 2-oxoisovalerate dehydrogenase E1 component subunit beta: OM794_11550.
3. [Dihydrolipoyllysine-residue (2-methylpropanoyl)transferase] S-(3-methylbutanoyl)dihydrolipoyllysine <=> 3-Methylbutanoyl-CoA + Enzyme N6-(dihydrolipoyl)lysine. 3-Methylbutanoyl-CoA + Enzyme N6-(dihydrolipoyl)lysine <=> CoA + [Dihydrolipoyllysine-residue (2-methylpropanoyl)transferase] S-(3-methylbutanoyl)dihydrolipoyllysine (R04097, EC 2.3.1.168). Catalysed by 2-oxoisovalerate dehydrogenase E2 component (dihydrolipoyl transacylase): OM794_11545.
